Nucleotide interconversion in Escherichia coli IHE3034
Subsystem of AGORA2 Escherichia coli IHE3034, a genome-scale metabolic model of Escherichia coli IHE3034, version 2.01. It holds 86 reactions and 75 genes.

- 2,3-cyclic UMP(1-) + H2O => 3-UMP(2-) + H+ in the cytosol. 2,3-Cyclic UMP 3-nucleotidohydrolase (EC 3.1.4.16), encoded by ECOK1_RS24415.
- 2,3-Cyclic CMP + H2O => 3-cmp + H+ in the cytosol. 2,3-Cyclic CMP 3-nucleotidohydrolase (EC 3.1.4.16), encoded by ECOK1_RS24415.
- 2,3-Cyclic AMP + H2O => 3-AMP(2-) + H+ in the cytosol. 2,3-Cyclic AMP 3-nucleotidohydrolase (EC 3.1.4.16), encoded by ECOK1_RS24415.
- 2,3-Cyclic GMP + H2O => 3-GMP + H+ in the cytosol. 2,3-Cyclic GMP 3-nucleotidohydrolase (EC 3.1.4.16), encoded by ECOK1_RS24415.
- AMP + ATP <=> 2 ADP in the cytosol. Adenylate Kinase (EC 2.7.4.3), encoded by 714962.3.469_17.peg.
- AMP + GTP <=> ADP + GDP in the cytosol. Adentylate Kinase (GTP) (EC 2.7.4.10, 2.7.4.4), encoded by 714962.3.469_17.peg.
- ATP => 3,5-cyclic AMP(1-) + Diphosphate in the cytosol. Adenylate Cyclase (EC 4.6.1.1), encoded by (ECOK1_RS21965 or WP_000281691.1 or ECOK1_RS18090) or (ECOK1_RS18090 or WP_000281691.1 or ECOK1_RS21965).
- 3,5-cyclic AMP(1-) + H2O => AMP + H+ in the cytosol. 3, 5-Cyclic-Nucleotide Phosphodiesterase (EC 3.1.4.17, 3.1.4.53), encoded by ECOK1_RS17965.
- ADPribose + H2O => AMP + 2 H+ + alpha-D-Ribose 5-phosphate in the cytosol. ADPribose Diphosphatase (EC 3.6.1.13), encoded by ECOK1_RS17975 or WP_000917117.1.
- AMP + H2O => Adenine + alpha-D-Ribose 5-phosphate in the cytosol. AMP nucleosidase (EC 3.2.2.4), encoded by ECOK1_RS11275 or WP_001060232.1.
- Adenine + H2O + H+ => Hypoxanthine + Ammonium in the cytosol. adenine deaminase (EC 3.5.4.2), encoded by ECOK1_RS21285 or WP_001065732.1.
- H2O + Hypoxanthine + NAD+ => H+ + NADH + Xanthine in the cytosol. hypoxanthine dehydrogenase (EC 1.17.1.4), encoded by ECOK1_RS16905 or ECOK1_RS16910 or ECOK1_RS16915.
- phosphate + xanthosine <=> alpha-D-Ribose 1-phosphate + Xanthine in the cytosol. Purine-Nucleoside Phosphorylase (Xanthosine) (EC 2.4.2.-, 2.4.2.1), encoded by ECOK1_RS25530 or ECOK1_RS14225 or (WP_000283878.1 or WP_000224879.1).
- Adenosine + phosphate <=> Adenine + alpha-D-Ribose 1-phosphate in the cytosol. Purine-Nucleoside Phosphorylase (Adenosine) (EC 2.4.2.1), encoded by ECOK1_RS25530 or ECOK1_RS14225 or (WP_000224879.1 or WP_000283878.1).
- P(1),P(4)-bis(5-adenosyl) tetraphosphate(4-) + H2O => 2 ADP + 2 H+ in the cytosol. Ap4A hydrolase (EC 3.6.1.41), encoded by ECOK1_RS00285.
- H2O + adenosine 3,5-bismonophosphate(4-) => AMP + phosphate in the cytosol. 3, 5-Bisphosphate Nucleotidase (EC 3.1.3.7, 3.1.3.97), encoded by ECOK1_RS24420.
- 3,5-Cyclic nucleotide + H2O <=> Nucleoside 5-phosphate in the cytosol. 3,5-Cyclic-nucleotide 5-nucleotidohydrolase, encoded by ECOK1_RS17965.
- ATP + Cytidine => ADP + CMP + H+ in the cytosol. ATPcytidine 5-Phosphotransferase (EC 2.7.1.213, 2.7.1.48), encoded by ECOK1_RS12015 or WP_001295424.1 or (WP_000808350.1 or ECOK1_RS16530).
- Cytidine + GTP => CMP + GDP + H+ in the cytosol. cytidine kinase (GTP) (EC 2.7.1.213, 2.7.1.48), encoded by ECOK1_RS12015 or WP_001295424.1 or (ECOK1_RS16530 or WP_000808350.1).
- ATP + CMP <=> ADP + CDP in the cytosol. Cytidylate Kinase (CMP) (EC 2.7.4.14, 2.7.4.25), encoded by WP_000125016.1 or ECOK1_RS05025.
- AMP + CTP <=> ADP + CDP in the cytosol. adenylate kinase (CTP), encoded by 714962.3.469_17.peg.
- ATP + CDP <=> ADP + CTP in the cytosol. Nucleoside-Diphosphate Kinase (ATP:CDP) (EC 2.7.4.6), encoded by ECOK1_RS14960 or WP_000963841.1.
- CTP + H2O + H+ => Ammonium + UTP in the cytosol. dCTP deaminase (EC 3.5.4.13), encoded by ECOK1_RS12010 or WP_001234777.1.
- ATP + Ammonium + UTP => ADP + CTP + 2 H+ + phosphate in the cytosol. CTP Synthase (NH3) (EC 6.3.4.2), encoded by ECOK1_RS16410 or (WP_000207671.1 or ECOK1_RS18625).
- CTP + Reduced thioredoxin => dCTP + H2O + Oxidized thioredoxin in the cytosol. ribonucleoside-triphosphate reductase (CTP) (EC 1.17.4.2), encoded by ECOK1_RS24520.
- AMP + dCTP <=> ADP + dCDP in the cytosol. adenylate kinase (dCTP), encoded by 714962.3.469_17.peg.
- ATP + dCMP <=> ADP + dCDP in the cytosol. Cytidylate Kinase (dCMP) (EC 2.7.4.13, 2.7.4.14, 2.7.4.25), encoded by WP_000125016.1 or ECOK1_RS05025.
- ATP + dCDP <=> ADP + dCTP in the cytosol. Nucleoside-Diphosphate Kinase (ATP:dCDP) (EC 2.7.4.6), encoded by ECOK1_RS14960 or WP_000963841.1.
- dCTP + H2O + H+ => dUTP + Ammonium in the cytosol. dCTP deaminase (EC 3.5.4.13), encoded by WP_001234777.1 or ECOK1_RS12010.
- AMP + dUTP <=> ADP + dUDP in the cytosol. adenylate kinase (dUTP), encoded by 714962.3.469_17.peg.
- ATP + dUDP <=> ADP + dUTP in the cytosol. Nucleoside-Diphosphate Kinase (ATP:dUDP) (EC 2.7.4.6), encoded by ECOK1_RS14960 or WP_000963841.1.
- ATP + dUMP <=> ADP + dUDP in the cytosol. ATP:dUMP Phosphotransferase (EC 3.2.1.18), encoded by ECOK1_RS23755 or WP_001295237.1 or ECOK1_RS21140.
- Cytidine + UTP => CMP + H+ + UDP in the cytosol. UTPcytidine 5-phosphotransferase (EC 2.7.1.48), encoded by ECOK1_RS12015 or WP_001295424.1 or (ECOK1_RS16530 or WP_000808350.1).
- ATP + UDP <=> ADP + UTP in the cytosol. Nucleoside-Diphosphate Kinase (ATP:UDP) (EC 2.7.4.6), encoded by 714962.3.2912_16.peg.
- Reduced thioredoxin + UTP => dUTP + H2O + Oxidized thioredoxin in the cytosol. ribonucleoside-triphosphate reductase (UTP) (EC 1.17.4.2), encoded by ECOK1_RS24520.
- AMP + UTP <=> ADP + UDP in the cytosol. Uridine triphosphate:AMP phosphotransferase (EC 2.7.4.10), encoded by 714962.3.469_17.peg.
- CDP + Reduced thioredoxin => dCDP + H2O + Oxidized thioredoxin in the cytosol. Ribonucleoside-Diphosphate Reductase (CDP) (EC 1.17.4.1), encoded by ECOK1_RS12885 or (ECOK1_RS15870 and ECOK1_RS15865 and ECOK1_RS15875) or ECOK1_RS12880.
- ATP + dGMP <=> ADP + dGDP in the cytosol. Deoxyguanylate Kinase (dGMP:ATP) (EC 2.7.4.12, 2.7.4.13, 2.7.4.8), encoded by (ECOK1_RS21140 or WP_001295237.1 or ECOK1_RS23755) or (WP_001295237.1 or ECOK1_RS23755 or ECOK1_RS21140).
- AMP + dGTP <=> ADP + dGDP in the cytosol. adenylate kinase (dGTP), encoded by 714962.3.469_17.peg.
- ATP + dGDP <=> ADP + dGTP in the cytosol. Nucleoside-Diphosphate Kinase (ATP:dGDP) (EC 2.7.4.6), encoded by ECOK1_RS14960 or WP_000963841.1.
- dGTP + H2O => Deoxyguanosine + triphosphate(5-) in the cytosol. Nucleoside triphosphate tripolyhydrolase (EC 3.1.5.1), encoded by WP_000057086.1.
- AMP + triphosphate(5-) <=> ADP + Diphosphate in the cytosol. adenylate kinase (Inorganic triphosphate) (EC 2.7.4.3), encoded by ECOK1_RS02355 or WP_001331495.1.
- ATP + Deoxyuridine => ADP + dUMP + H+ in the cytosol. Deoxyuridine Kinase (ATP:Deoxyuridine) (EC 2.7.1.145, 2.7.1.21), encoded by (ECOK1_RS07235 or WP_000068076.1) or WP_001173653.1.
- dUMP + 5,10-Methylenetetrahydrofolate => 7,8-Dihydrofolate + dTMP in the cytosol. Thymidylate Synthase (EC 2.1.1.45), encoded by 714962.3.3266_20.peg.
- ATP + dTMP => ADP + dTDP in the cytosol. DTMP Kinase (EC 2.7.4.12, 2.7.4.13, 2.7.4.9), encoded by ECOK1_RS06220 or WP_001257012.1.
- AMP + dTTP <=> ADP + dTDP in the cytosol. adenylate kinase (dTTP), encoded by 714962.3.469_17.peg.
- ATP + dTDP <=> ADP + dTTP in the cytosol. Nucleoside-Diphosphate Kinase (ATP:dTDP) (EC 2.7.4.6), encoded by ECOK1_RS14960 or WP_000963841.1.
- Deoxyuridine + phosphate <=> 2-Deoxy-D-ribose 1-phosphate + uracil in the cytosol. Deoxyuridine Phosphorylase (EC 2.4.2.1, 2.4.2.2, 2.4.2.3, 2.4.2.4), encoded by ECOK1_RS25530 or (WP_000224879.1 or WP_000283878.1).
- Guanosine 3-diphosphate 5-triphosphate + H2O => H+ + phosphate + Guanosine 3,5-bis(diphosphate) in the cytosol. guanosine-5-triphosphate,3-diphosphate diphosphatase (EC 3.6.1.40), encoded by ECOK1_RS21820 or WP_001314257.1.
- H2O + Guanosine 3,5-bis(diphosphate) => GDP + Diphosphate in the cytosol. guanosine-3,5-bis(diphosphate) 3-diphosphatase (EC 3.1.7.2), encoded by ECOK1_RS16430 or ECOK1_RS21150.
- H2O + Inosine => Hypoxanthine + D-ribose in the cytosol. Inosine hydrolase (EC 3.2.2.8), encoded by ECOK1_RS00150 or ECOK1_RS12505.
- ATP + GDP <=> ADP + GTP in the cytosol. Nucleoside-Diphosphate Kinase (ATP:GDP) (EC 2.7.4.6), encoded by ECOK1_RS14960 or WP_000963841.1.
- ATP + dIDP <=> ADP + dITP(4-) in the cytosol. Nucleoside-Diphosphate Kinase (ATP:DIDP) (EC 2.7.4.6), encoded by WP_000963841.1.
- ATP + Nucleoside phosphate <=> ADP + Nucleoside diphosphate in the cytosol. ATP:nucleoside-phosphate phosphotransferase, encoded by ECOK1_RS23755 or WP_001295237.1 or ECOK1_RS21140.
- dAMP(2-) + H2O => 2-deoxyadenosine + phosphate in the cytosol. 5-Nucleotidase (dAMP) (EC 3.1.3.5, 3.1.3.89), encoded by ECOK1_RS22780 or ECOK1_RS22795 or ECOK1_RS02385.
- 2-deoxyadenosine + H2O + H+ => Deoxyinosine + Ammonium in the cytosol. Deoxyadenosine Deaminase (EC 3.5.4.4), encoded by ECOK1_RS09065 or WP_000567511.1.
- AMP + H2O => Adenosine + phosphate in the cytosol. 5-Nucleotidase (AMP) (EC 3.1.3.5), encoded by ECOK1_RS02385 or ECOK1_RS22795 or ECOK1_RS22780.
- Adenosine + ATP => ADP + AMP + H+ in the cytosol. Adenosine Kinase (EC 2.7.1.20, 2.7.1.74), encoded by WP_001269535.1 or ECOK1_RS00550.
- dGMP + H2O => Deoxyguanosine + phosphate in the cytosol. 5-Nucleotidase (dGMP) (EC 3.1.3.5, 3.1.3.89), encoded by ECOK1_RS22780 or ECOK1_RS02385 or ECOK1_RS22795.
- 3,5-cyclic GMP(1-) + H2O => GMP + H+ in the cytosol. 3, 5-Cyclic-Nucleotide Phosphodiesterase (EC 3.1.4.17, 3.1.4.35), encoded by ECOK1_RS17965.
- ATP + GMP <=> ADP + GDP in the cytosol. Guanylate Kinase (GMP:ATP) (EC 2.7.4.8), encoded by (ECOK1_RS21140 or WP_001295237.1 or ECOK1_RS23755) or (WP_001295237.1 or ECOK1_RS23755 or ECOK1_RS21140).
- dATP + GMP <=> dADP + GDP in the cytosol. guanylate kinase (GMPdATP) (EC 2.7.4.8), encoded by ECOK1_RS21140 or WP_001295237.1 or ECOK1_RS23755.
- AMP + dATP <=> ADP + dADP in the cytosol. adenylate kinase (dATP), encoded by 714962.3.469_17.peg.
- ATP + dADP <=> ADP + dATP in the cytosol. Nucleoside-Diphosphate Kinase (ATP:dADP) (EC 2.7.4.6), encoded by ECOK1_RS14960 or WP_000963841.1.
- ATP + dAMP(2-) <=> ADP + dADP in the cytosol. ATP:AMP Phosphotransferase Ec:2.7.4.11, encoded by WP_001331495.1 or ECOK1_RS02355.
- GMP + 2 H+ + NADPH => IMP + NADP+ + Ammonium in the cytosol. GMP Reductase (EC 1.7.1.7), encoded by 714962.3.110.peg.
- L-aspartate + GTP + IMP => N6-(1,2-Dicarboxyethyl)-AMP + GDP + 2 H+ + phosphate in the cytosol. Adenylosuccinate Synthase (EC 6.3.4.4), encoded by 714962.3.4719.peg.
- H2O + IMP + NAD+ => H+ + NADH + Xanthosine 5-phosphate in the cytosol. IMP Dehydrogenase (EC 1.1.1.205), encoded by 714962.3.2897_19.peg.
- ATP + L-glutamine + H2O + Xanthosine 5-phosphate => AMP + L-glutamate + GMP + 2 H+ + Diphosphate in the cytosol. GMP Synthase (EC 6.3.5.2), encoded by 714962.3.2898_17.peg.
- GMP + H2O => Guanosine + phosphate in the cytosol. 5-Nucleotidase (GMP) (EC 3.1.3.5), encoded by ECOK1_RS02385 or ECOK1_RS22795 or ECOK1_RS22780.
- Guanosine + H2O => Guanine + D-ribose in the cytosol. Guanosine ribohydrolase (EC 3.2.2.1), encoded by ECOK1_RS00150 or ECOK1_RS12505.
- ATP + Guanosine => ADP + GMP + H+ in the cytosol. guanosine kinase (EC 2.7.1.73), encoded by ECOK1_RS02370.
- Guanosine + H2O + H+ <=> Ammonium + xanthosine in the cytosol. Guanosine Aminohydrolase (EC 3.5.4.15), encoded by ECOK1_RS11815.
- H2O + xanthosine => D-ribose + Xanthine in the cytosol. Xanthosine hydrolase (EC 3.2.2.8), encoded by ECOK1_RS00150 or ECOK1_RS12505.
- H2O + Xanthosine 5-phosphate => phosphate + xanthosine in the cytosol. 5-Nucleotidase (XMP) (EC 3.1.3.5), encoded by ECOK1_RS22780 or ECOK1_RS02385 or ECOK1_RS22795.
- ADP + Reduced thioredoxin => dADP + H2O + Oxidized thioredoxin in the cytosol. Ribonucleoside-Diphosphate Reductase (ADP) (EC 1.17.4.1), encoded by ECOK1_RS12885 or (ECOK1_RS15865 and ECOK1_RS15875 and ECOK1_RS15870) or ECOK1_RS12880.
- GDP + Reduced thioredoxin => dGDP + H2O + Oxidized thioredoxin in the cytosol. Ribonucleoside-Diphosphate Reductase (GDP) (EC 1.17.4.1), encoded by ECOK1_RS12885 or (ECOK1_RS15875 and ECOK1_RS15865 and ECOK1_RS15870) or ECOK1_RS12880.
- Reduced thioredoxin + UDP => dUDP + H2O + Oxidized thioredoxin in the cytosol. Ribonucleoside-Diphosphate Reductase (UDP) (EC 1.17.4.1), encoded by ECOK1_RS12885 or (ECOK1_RS15870 and ECOK1_RS15875 and ECOK1_RS15865) or ECOK1_RS12880.
- ATP + Reduced thioredoxin => dATP + H2O + Oxidized thioredoxin in the cytosol. ribonucleoside-triphosphate reductase (ATP) (EC 1.17.4.2), encoded by ECOK1_RS24520.
- GTP + Reduced thioredoxin => dGTP + H2O + Oxidized thioredoxin in the cytosol. ribonucleoside-triphosphate reductase (GTP) (EC 1.17.4.2), encoded by ECOK1_RS24520.
- ATP + H+ + sulfate => 5-adenylyl sulfate(2-) + Diphosphate in the cytosol. Sulfate Adenylyltransferase (EC 2.7.7.4), encoded by 714962.3.3168_9.peg or 714962.3.3169_10.peg.
- 5-adenylyl sulfate(2-) + ATP => ADP + H+ + Phosphoadenosine phosphosulfate in the cytosol. Adenylyl-Sulfate Kinase (EC 2.7.1.25), encoded by 714962.3.3167.peg.
- ATP + Thymidine => ADP + dTMP + H+ in the cytosol. Thymidine Kinase (ATP:Thymidine) (EC 2.7.1.145, 2.7.1.21), encoded by (WP_000068076.1 or ECOK1_RS07235) or WP_001173653.1.
- ATP + UMP <=> ADP + UDP in the cytosol. UMP Kinase (EC 2.7.4.14, 2.7.4.22, 2.7.4.4), encoded by (WP_001331495.1 or ECOK1_RS02355) or (ECOK1_RS21140 or ECOK1_RS23755 or WP_001295237.1).
- Cytidine + ITP(3-) => CMP + H+ + IDP(3-) in the cytosol. ITPcytidine 5-phosphotransferase (EC 2.7.4.14), encoded by (WP_000125016.1 or ECOK1_RS05025) or (WP_000808350.1 or ECOK1_RS16530).
- ATP + IDP(3-) <=> ADP + ITP(3-) in the cytosol. Nucleoside-Diphosphate Kinase (ATP:IDP) (EC 2.7.4.6), encoded by ECOK1_RS14960 or WP_000963841.1.

Genes: ECOK1_RS24415, ECOK1_RS21285, WP_001065732.1, 714962.3.469_17.peg, ECOK1_RS02355, WP_001331495.1, ECOK1_RS21965, WP_000281691.1, ECOK1_RS18090, WP_001269535.1, ECOK1_RS00550, ECOK1_RS17975, WP_000917117.1, 714962.3.3167.peg, 714962.3.4719.peg, ECOK1_RS11275, WP_001060232.1, ECOK1_RS00285, ECOK1_RS24420, ECOK1_RS17965, ECOK1_RS16410, WP_000207671.1, ECOK1_RS18625, ECOK1_RS12015, WP_001295424.1, WP_000808350.1, ECOK1_RS16530, WP_000125016.1, ECOK1_RS05025, ECOK1_RS09065, WP_000567511.1, WP_001234777.1, ECOK1_RS12010, ECOK1_RS21140, WP_001295237.1, ECOK1_RS23755, ECOK1_RS06220, WP_001257012.1, ECOK1_RS07235, WP_000068076.1, WP_001173653.1, ECOK1_RS25530, WP_000224879.1, WP_000283878.1, 714962.3.110.peg, 714962.3.2898_17.peg, ECOK1_RS00150, ECOK1_RS12505, ECOK1_RS02370, ECOK1_RS21820, WP_001314257.1, ECOK1_RS16905, ECOK1_RS16910, ECOK1_RS16915, 714962.3.2897_19.peg, ECOK1_RS14960, WP_000963841.1, 714962.3.2912_16.peg, ECOK1_RS22780, ECOK1_RS02385, ECOK1_RS22795, WP_000057086.1, ECOK1_RS16430, ECOK1_RS21150, ECOK1_RS14225, ECOK1_RS12885, ECOK1_RS15865, ECOK1_RS15875, ECOK1_RS15870, ECOK1_RS12880, ECOK1_RS24520, 714962.3.3168_9.peg, 714962.3.3169_10.peg, 714962.3.3266_20.peg, ECOK1_RS11815